A KEGG organism pathway
Organism: Alteromonas macleodii Balearic Sea AD45 (Prokaryotes > Bacteria > other Gammaproteobacteria > Alteromonas)
Genes are placed on KEGG's reference pathway by orthology. The organism may not use every step.

## Reactions
* O-1-Alk-1-enyl-2-acyl-sn-glycero-3-phosphoethanolamine => 1-(1-Alkenyl)-sn-glycero-3-phosphoethanolamine. O-1-Alk-1-enyl-2-acyl-sn-glycero-3-phosphoethanolamine + H2O <=> 1-(1-Alkenyl)-sn-glycero-3-phosphoethanolamine + Carboxylate (R07379, EC 3.1.1.4). Catalysed by phospholipase A1/A2: AMBAS45_13295; TAG lipase / steryl ester hydrolase / phospholipase A2 / LPA acyltransferase: AMBAS45_12465.
* O-1-Alk-1-enyl-2-acyl-sn-glycero-3-phosphoethanolamine => 2-Acyl-1-(1-alkenyl)-sn-glycero-3-phosphate. O-1-Alk-1-enyl-2-acyl-sn-glycero-3-phosphoethanolamine + H2O <=> 2-Acyl-1-(1-alkenyl)-sn-glycero-3-phosphate + Ethanolamine (R07385, EC 3.1.4.4). Catalysed by phospholipase D1/2: AMBAS45_16175.
* 1-Radyl-2-acyl-sn-glycero-3-phosphocholine => 1-Organyl-2-lyso-sn-glycero-3-phosphocholine. 1-Radyl-2-acyl-sn-glycero-3-phosphocholine + H2O <=> 1-Organyl-2-lyso-sn-glycero-3-phosphocholine + Carboxylate (R07387, EC 3.1.1.4). Catalysed by phospholipase A1/A2: AMBAS45_13295; TAG lipase / steryl ester hydrolase / phospholipase A2 / LPA acyltransferase: AMBAS45_12465.

Name of this pathway: Ether lipid metabolism - Alteromonas macleodii Balearic Sea AD45
KEGG pathway amb00565
Class: Metabolism > Lipid metabolism
